Cardiolipin Biosynthesis CL(12:0/i-16:0/a-21:0/i-24:0) (SMP0268679)

Organism: Mus musculus
Category: Metabolite Pathway / Metabolic

Summary
Cardiolipin (CL) is an important component of the inner mitochondrial membrane where it constitutes about 20% of the total lipid composition. It is essential for the optimal function of numerous enzymes that are involved in mitochondrial energy metabolism (Wikipedia). Cardiolipin biosynthesis occurs mainly in the mitochondria, but there also exists an alternative synthesis route for CDP-diacylglycerol that takes place in the endoplasmic reticulum. This second route may supplement this pathway. All membrane-localized enzymes are coloured dark green in the image. First, dihydroxyacetone phosphate (or glycerone phosphate) from glycolysis is used by the cytosolic enzyme glycerol-3-phosphate dehydrogenase [NAD(+)] to synthesize sn-glycerol 3-phosphate. Second, the mitochondrial outer membrane enzyme glycerol-3-phosphate acyltransferase esterifies an acyl-group to the sn-1 position of sn-glycerol 3-phosphate to form 1-acyl-sn-glycerol 3-phosphate (lysophosphatidic acid or LPA). Third, the enzyme 1-acyl-sn-glycerol-3-phosphate acyltransferase converts LPA into phosphatidic acid (PA or 1,2-diacyl-sn-glycerol 3-phosphate) by esterifying an acyl-group to the sn-2 position of the glycerol backbone. PA is then transferred to the inner mitochondrial membrane to continue cardiolipin synthesis. Fourth, magnesium-dependent phosphatidate cytidylyltransferase catalyzes the conversion of PA into CDP-diacylglycerol. Fifth, CDP-diacylglycerol--glycerol-3-phosphate 3-phosphatidyltransferase synthesizes phosphatidylglycerophosphate (PGP). Sixth, phosphatidylglycerophosphatase and protein-tyrosine phosphatase dephosphorylates PGP to form phosphatidylglycerol (PG). Last, cardiolipin synthase catalyzes the synthesis of cardiolipin by transferring a phosphatidyl group from a second CDP-diacylglycerol to PG. It requires a divalent metal cation cofactor.

Reactions among these elements
1. Dihydroxyacetone phosphate + NADH => Glycerol 3-phosphate + NAD; enzyme: Glycerol-3-phosphate dehydrogenase [NAD(+)], cytoplasmic (Gpd1)
2. Lauroyl-CoA + Glycerol 3-phosphate => Coenzyme A + LysoPA(12:0/0:0); enzyme: Glycerol-3-phosphate acyltransferase (Gpam), glycerol-3-phosphate acyltransferase

Proteins
Glycerol-3-phosphate dehydrogenase [NAD(+)], cytoplasmic (Gpd1, P13707); Glycerol-3-phosphate dehydrogenase [NAD(+)], cytoplasmic (Gpd1, Q5DTS5); 1-Acyl-sn-glycerol-3-phosphate acyltransferase epsilon (Agpat5, Q9D1E8); 1-acyl-sn-glycerol-3-phosphate acyltransferase epsilon (Agpat5, Q8CGN6); Phosphatidate cytidylyltransferase 2 (Cds2, Q99L43); Phosphatidate cytidylyltransferase 2 (Cds2, Q6NSU1); CDP-diacylglycerol--glycerol-3-phosphate 3-phosphatidyltransferase, mitochondrial (Pgs1, Q8BHF7); CDP-diacylglycerol--glycerol-3-phosphate 3-phosphatidyltransferase, mitochondrial (Pgs1, Q8R4R7); Phosphatidylglycerophosphatase and protein-tyrosine phosphatase 1 (Ptpmt1, Q66GT5); Phosphatidylglycerophosphatase and protein-tyrosine phosphatase 1 (Ptpmt1, Q9D622); Glycerol-3-phosphate acyltransferase; Cardiolipin synthase

Genes in the diagram
Gpam, Crls1

Metabolites
CDP-DG(a-21:0/i-24:0); Coenzyme A; Cytidine monophosphate; Cytidine triphosphate; Dihydroxyacetone phosphate; Glycerol 3-phosphate; Hydrogen Ion; Isohexadecanoyl-CoA; Lauroyl-CoA; LysoPA(12:0/0:0); NAD; NADH; PG(16:0/16:0); Phosphate; Pyrophosphate; Water

References
PMID 3027100, PMID 3755721, PMID 3015943, PMID 1721057, PMID 16682971, PMID 16141072